Path2Models BMID000000141253: D-Glutamine and D-glutamate metabolism
Organism: Sodalis glossinidius (strain morsitans)
6 reactions and 7 genes.
The model assigns no subsystems; reactions are grouped by the KEGG pathway of their KEGG reaction, so a group may be only a fragment of its pathway. Arrows are two-way because the pipeline did not curate directions.

- H(+) + ADP + phosphate + UDP-N-acetylmuramoyl-L-alanyl-D-glutamate(4-) <-> UDP-N-acetylmuramoyl-L-alaninate(3-) + ATP + D-glutamate in the intracellular. UDP-N-acetylmuramoyl-L-alanine:D-glutamate ligase(ADP-forming) (EC 6.3.2.9), encoded by SG0447.
- L-glutamate <-> D-glutamate in the intracellular. glutamate racemase (EC 5.1.1.3), encoded by SG2153.
- H(+) + UDP-N-acetylmuramoyl-L-alaninate(3-) + ADP + phosphate <-> ATP + L-alanine zwitterion + UDP-N-acetyl-alpha-D-muramate in the intracellular. UDP-N-acetylmuramate:L-alanine ligase (ADP-forming) (EC 6.3.2.8), encoded by SG0450.
- H2O + L-glutamine zwitterion <-> NH4(+) + L-glutamate in the intracellular. L-Glutamine amidohydrolase (EC 1.4.1.13, 1.4.7.1, 3.5.1.2, 3.5.1.38, 4.3.3.6, 6.3.5.4, 6.3.5.5), encoded by SG1902 or SG2230.
- H2O + NAD(+) + L-glutamate <-> H(+) + NADH(2-) + NH4(+) + 2-oxoglutarate in the intracellular. L-glutamate:NAD+ oxidoreductase (deaminating) (EC 1.4.1.2, 1.4.1.3, 1.4.1.4), encoded by SG0175 or SG1006.
- H2O + NADP(+) + L-glutamate <-> H(+) + NH4(+) + 2-oxoglutarate + NADPH in the intracellular. L-Glutamate:NADP+ oxidoreductase (deaminating) (EC 1.4.1.13, 1.4.1.2, 1.4.1.3, 1.4.1.4), encoded by SG0175 or SG1006.

Genes: SG0175, SG1006, SG0450, SG0447, SG2153, SG1902, SG2230